1343.68 (emmamglass/ProbioticsAndWomensHealth): Glutathione metabolism
Organism: Streptococcus vestibularis
5 reactions and 6 genes.
The model file names no subsystems; reactions are grouped by the subsystem or pathway that their identifiers have in BiGG, VMH, KEGG or MetaCyc, so a group may be only a fragment of its pathway.
The model names genes by KEGG entries, such as llm:llmg_2331. These are probably homologs, not this organism's own genes.

- Oxidized glutathione + NADPH + H+ ⇌ NADP + 2 GSH in the cytosol. Glutathione Reductase (Nadph) (EC 1.6.4.2, 1.8.1.7), encoded by llm:llmg_2331 or stn:STND_0405.
- R-S-Cysteinylglycine + H2O ⇌ R-S-Alanine + Glycine in the cytosol. Cytosol Aminopeptidase (EC 3.4.11.1, 3.4.11.2, 3.4.11.23), encoded by stw:Y1U_C0892.
- Cys-Gly + H2O ⇌ Glycine + L-Cysteine in the cytosol. L-cysteinylglycine dipeptidase (EC 3.4.11.1, 3.4.11.2, 3.4.11.23), encoded by stw:Y1U_C0892.
- ATP + L-Glutamate + L-Cysteine → gamma-Glutamylcysteine + ADP + Phosphate + H+ in the cytosol. Gamma-Glutamylcysteine Synthetase (EC 6.3.2.2), encoded by ssah:HSISS4_01330 or sgy:Sgly_0924.
- NADP + Isocitrate → NADPH + CO2 + 2-Oxoglutarate in the cytosol. Isocitrate Dehydrogenase (Nadp+) (EC 1.1.1.42), encoded by stf:Ssal_01364.

Genes: llm:llmg_2331, stn:STND_0405, ssah:HSISS4_01330, sgy:Sgly_0924, stw:Y1U_C0892, stf:Ssal_01364